One subsystem of L_lactis_NZ9000 (DriesClose/Validation-PaRMMoSaHN), a genome-scale metabolic model of an organism or community that the file does not name: 3 reactions and 1 gene.

reaction | equation | compartment | EC | gene rule | PMID
UDPglucose 4-epimerase | UDP-glucose <-> UDP-galactose | cytosol | 5.1.3.2 | KDHFCO_11600 | -
UDP-N-acetyl-D-glucosamine 4-epimerase | UDP-N-acetylglucosamine <-> UDP-N-acetyl-D-galactosamine | cytosol | 5.1.3.2 | KDHFCO_11600 | -
dTDPglucose 4-epimerase | dTDPglucose <-> dTDP-galactose | cytosol | 5.1.3.2 | KDHFCO_11600 | -

Subsystem: UDP-alpha-D-galactose biosynthesis